One subsystem of KBase model GCF_000008465.1, a genome-scale metabolic model of Idiomarina loihiensis L2TR: 7 reactions and 8 genes.
The model file names no subsystems; reactions are grouped by the subsystem or pathway that their identifiers have in BiGG, VMH, KEGG or MetaCyc, so a group may be only a fragment of its pathway.

reaction | equation | compartment | EC | gene rule | PMID
nitrite transport in via proton symport, reversible | H+ [extracellular space] + Nitrite [extracellular space] ⇌ H+ [cytosol] + Nitrite [cytosol] | several | - | IL_RS00925 | -
Cadmium-translocating P-type ATPase | H2O [cytosol] + ATP [cytosol] + Cd2+ [cytosol] → ADP [cytosol] + Phosphate [cytosol] + H+ [cytosol] + Cd2+ [extracellular space] | several | 3.6.3.3, 3.6.3.46, 3.A.3.-.- | IL_RS06270 and IL_RS03020 | -
phosphate-transporting ATPase | H2O [cytosol] + ATP [cytosol] + Phosphate [extracellular space] ⇌ ADP [cytosol] + 2 Phosphate [cytosol] + H+ [cytosol] | several | 3.6.3.27, 3.A.1.7.-, 7.3.2.1 | IL_RS10835 and pstB and pstA and IL_RS10830 | -
sulfate-transporting ATPase | H2O [cytosol] + ATP [cytosol] + Sulfate [extracellular space] → ADP [cytosol] + Phosphate [cytosol] + Sulfate [cytosol] + H+ [cytosol] | several | 3.6.3.25 | cysZ | -
Hydrogen sulfide oxidation | Sulfate + H+ → 2 O2 + H2S | cytosol | - | - | -
ATP phosphohydrolase (ferric-ion-transporting) | H2O [cytosol] + ATP [cytosol] + fe3 [extracellular space] → ADP [cytosol] + Phosphate [cytosol] + H+ [cytosol] + fe3 [cytosol] | several | 3.6.3.30, 7.2.2.e | - | -
Mercury (Hg+2) ABC transporter | H2O [cytosol] + ATP [cytosol] + Hg2+ [cytosol] → ADP [cytosol] + Phosphate [cytosol] + H+ [cytosol] + Hg2+ [extracellular space] | several | - | IL_RS06270 and IL_RS03020 | -

Subsystem: Inorganic Ion Transport and Metabolism